One subsystem of Fig3A_workspace (cristalzucsd/Achromobacter_xylosoxidans), a genome-scale metabolic model of Achromobacter: 21 reactions and 31 genes.

1. 3-isopropylmalate dehydrogenase, EC 1.1.1.85
   NAD+ + 3-Carboxy-2-hydroxy-4-methylpentanoate => H+ + NADH + 3-Carboxy-4-methyl-2-oxopentanoate  (cytosol)
   Genes: 222.273.peg.2159 or 222.273.peg.2039

2. 2-Oxo-4-methyl-3-carboxypentanoate decarboxylation, EC 1.1.1.85
   H+ + 3-Carboxy-4-methyl-2-oxopentanoate => 4-Methyl-2-oxopentanoate + CO2  (cytosol)
   Genes: 222.273.peg.2159

3. 2-oxoisovalerate dehydrogenase (acylating; 4-methyl-2-oxopentaoate), EC 1.2.1, 1.2.1.25
   NAD+ + 4-Methyl-2-oxopentanoate + CoA <=> NADH + CO2 + Isovaleryl-CoA  (cytosol)
   Genes: 222.273.peg.2498 and 222.273.peg.2499 and (222.273.peg.2497 and 222.273.peg.2498)

4. 3-Methylbutanoyl-CoA:(acceptor) 2,3-oxidoreductase, EC 1.3.8.4, 1.3.8.7, 1.3.99.10
   FAD + Isovaleryl-CoA => FADH2 + 3-Methylbut-2-enoyl-CoA  (cytosol)
   Genes: 222.273.peg.127

5. Methylcrotonoyl-CoA carboxylase, EC 6.4.1.4
   ATP + Bicarbonate + 3-Methylbut-2-enoyl-CoA => H+ + ADP + Phosphate + 3-Methylglutaconyl-CoA  (cytosol)
   Genes: 222.273.peg.123 and 222.273.peg.124

6. Methylglutaconyl-CoA hydratase, EC 4.2.1.18
   H2O + 3-Methylglutaconyl-CoA <=> Hydroxymethylglutaryl CoA  (cytosol)
   Genes: 222.273.peg.2340 or 222.273.peg.4813

7. Hydroxymethylglutaryl-CoA lyase, EC 4.1.3.4
   Hydroxymethylglutaryl CoA => Acetyl-CoA + Acetoacetate  (cytosol)
   Genes: 222.273.peg.5719

8. 2-isopropylmalate synthase, EC 2.3.3.13
   Acetyl-CoA + 3-Methyl-2-oxobutanoate + H2O => H+ + 3-Carboxy-3-hydroxy-4-methylpentanoate + CoA  (cytosol)
   Genes: 222.273.peg.150 or 222.273.peg.5592

9. 2-isopropylmalate hydratase, EC 4.2.1.33
   2-Isopropylmaleate + H2O <=> 3-Carboxy-3-hydroxy-4-methylpentanoate  (cytosol)
   Genes: (222.273.peg.5847 or 222.273.peg.2157) and (222.273.peg.2158 or 222.273.peg.5846)

10. Leucine transaminase, EC 2.6.1.42, 2.6.1.6, 2.6.1.67
   4-Methyl-2-oxopentanoate + L-Glutamate <=> 2-Oxoglutarate + L-Leucine  (cytosol)
   Genes: 222.273.peg.1114 or 222.273.peg.1364

11. Isoleucine transaminase, EC 2.6.1.42
   2-Oxoglutarate + L-Isoleucine <=> L-Glutamate + (S)-3-Methyl-2-oxopentanoate  (cytosol)
   Genes: 222.273.peg.1114 or 222.273.peg.1364

12. Valine transaminase, EC 2.6.1.42, 2.6.1.6
   2-Oxoglutarate + L-Valine <=> L-Glutamate + 3-Methyl-2-oxobutanoate  (cytosol)
   Genes: 222.273.peg.5947 or 222.273.peg.1114 or 222.273.peg.1114

13. Valine-pyruvate aminotransferase, EC 2.6.1.66
   3-Methyl-2-oxobutanoate + L-Alanine <=> L-Valine + Pyruvate  (cytosol)
   Genes: 222.273.peg.4922

14. 2-aceto-2-hydroxybutanoate synthase, EC 2.2.1.6
   H+ + 2-Oxobutanoate + Pyruvate => (S)-2-Aceto-2-hydroxybutanoate + CO2  (cytosol)
   Genes: (222.273.peg.1218 or 222.273.peg.1219) and 222.273.peg.1220

15. Ketol-acid reductoisomerase (2-Acetolactate), EC 1.1.1.86
   H+ + (S)-2-Aceto-2-hydroxybutanoate + NADPH <=> NADP+ + (R)-2,3-Dihydroxy-3-methylpentanoate  (cytosol)
   Genes: 222.273.peg.1221

16. Dihydroxy-acid dehydratase (2,3-dihydroxy-3-methylpentanoate), EC 4.2.1.9
   (R)-2,3-Dihydroxy-3-methylpentanoate => H2O + (S)-3-Methyl-2-oxopentanoate  (cytosol)
   Genes: 222.273.peg.867 or 222.273.peg.2810 or 222.273.peg.5590

17. Acetolactate synthase, EC 2.2.1.6
   H+ + 2 Pyruvate => (S)-2-Acetolactate + CO2  (cytosol)
   Genes: (222.273.peg.1218 or 222.273.peg.1219) and 222.273.peg.1220

18. Ketol-acid reductoisomerase (2,3-dihydroxy-3-methylbutanoate), EC 1.1.1.383, 1.1.1.86
   (R)-2,3-Dihydroxy-3-methylbutanoate + NADP+ <=> H+ + (S)-2-Acetolactate + NADPH  (cytosol)
   Genes: 222.273.peg.1221

19. Dihydroxy-acid dehydratase (2,3-dihydroxy-3-methylbutanoate), EC 4.2.1.9
   (R)-2,3-Dihydroxy-3-methylbutanoate => 3-Methyl-2-oxobutanoate + H2O  (cytosol)
   Genes: 222.273.peg.867 or 222.273.peg.2810 or 222.273.peg.5590

20. 3-isopropylmalate dehydratase, EC 4.2.1.33
   3-Carboxy-2-hydroxy-4-methylpentanoate <=> 2-Isopropylmaleate + H2O  (cytosol)
   Genes: (222.273.peg.2157 or 222.273.peg.5847) and (222.273.peg.2158 or 222.273.peg.5846)

21. L-threonine deaminase, EC 4.3.1.19
   L-Threonine => Ammonium + 2-Oxobutanoate  (cytosol)
   Genes: 222.273.peg.1227 or 222.273.peg.2898 or 222.273.peg.5728

Subsystem: Valine, Leucine, and Isoleucine Metabolism